# Mycolic acid biosynthesis - Elizabethkingia anophelis JM-87
KEGG pathway een00074
Organism: Elizabethkingia anophelis JM-87 (Prokaryotes > Bacteria > Bacteroidota > Elizabethkingia)
The steps and any description are KEGG's general ones. This genome's genes are matched to them by orthology.
Class: Metabolism > Lipid metabolism

Mycolic acids are alpha-alkyl, beta-hydroxy long-chain fatty acids, which are essential components of the cell walls of mycobacteria and related bacteria such as Nocardia and Rhodococcus. The structures of mycolic acids are composed of a meromycolic chain and an alpha-branch. Functional groups and carbon chain lengths vary depending on the genus, species and strain levels of bacteria. Corynebacteria also synthesize mycolic acids, called corynomycolic acids, which are shorter and less modified than mycobacterial mycolic acids. In mycobacteria, the biosynthetic pathway starts with de novo synthesis and elongation of fatty acids by FAS I and FAS II, respectively. FAS II products undergo further elongation, desaturation and modification to produce meromycolic acids, while carboxylation of very-long-chain acyl-CoA further elongated by FAS I yields carboxyacyl-CoA (alpha-branch). Mycolic beta-ketoester formed by condensation of the activated meromycolic chain and the carboxylated acyl chain, upon reduction, leads to the mature mycolate, TMM (trehalose monomycolate). Mycolyltransferase (Ag85) then catalyzes the transfer of a mycolate from TMM to the cell wall arabinogalactan and to other TMMs to form mAGP and TDM (trehalose dimycolate), respectively.

Reactions
Malonyl-CoA + Acyl-carrier protein => Malonyl-[acyl-carrier protein]. Malonyl-CoA + Acyl-carrier protein <=> CoA + Malonyl-[acyl-carrier protein] (R01626, EC 2.3.1.39). Catalysed by [acyl-carrier-protein] S-malonyltransferase: BBD30_08090.

Other genes on the map
BBD30_04985: acyl carrier protein [K02078]
BBD30_10185: acyl carrier protein [K02078]
BBD30_13715: stearoyl-CoA 9-desaturase [K03921; EC 1.14.19.2, 1.14.19.11, 1.14.19.26]
